AGORA2 Helicobacter pylori HP250BFiV: Inositol phosphate metabolism
Organism: Helicobacter pylori HP250BFiV
3 reactions and 4 genes.
Reactions are grouped by the subsystem they have in other AGORA2 strains.

1. Inositol-1, 4, 5-Trisphosphate 3-Kinase (MI145PK)
   ATP + 1D-myo-inositol 1,4,5-trisphosphate(6-) -> ADP + H+ + 1D-myo-inositol 1,3,4,5-tetrakisphosphate(8-)  (cytoplasm)
   Genes: HMPREF1446_RS04580 or WP_001949946.1
   MetaNetX MNXR101564

2. myo-Inositol-hexakisphosphate 6-phosphohydrolase (MINOHPPH)
   H2O + myo-inositol hexakisphosphate(12-) <-> myo-inositol 1,3,4,5,6-pentakisphosphate(10-) + phosphate  (cytoplasm)
   Genes: HMPREF1446_RS03020

3. ATP:1-phosphatidyl-1D-myo-inositol-4-phosphate 5-phosphotransferase (PMIPPT)
   ATP + 1-phosphatidyl-1D-myo-inositol 4-phosphate(3-) <-> ADP + H+ + phosphatidylinositol 4,5-bisphosphate  (cytoplasm)
   Genes: WP_001164295.1